AGORA2 Escherichia coli TW10119, a genome-scale metabolic model of Escherichia coli TW10119: subsystems with one or two reactions

- 3-hydroxypropanoyl-CoA(4-) ⇌ Water + acryloyl-CoA(4-) in the cytosol. 3-Hydroxypropionyl-CoA hydro-lyase, encoded by ECTW10119_RS01140 or ECTW10119_RS09475.
Subsystem: Carbon fixation pathways in prokaryotes

- Coenzyme A + 3-Oxoadipyl-CoA → Acetyl-CoA + Succinyl-CoA in the cytosol. 3-oxoadipyl-CoA thiolase (EC 2.3.1.174), no gene assigned.
Subsystem: Benzoate degradation

- 4-nitrophenyl phosphate(2-) + Water → proton + hydrogenphosphate + 4-Hydroxynitrobenzene, p-Nitrophenol in the cytosol. 4-Nitrophenyl phosphate phosphohydrolase (EC 3.1.3.1, 3.1.3.2, 3.1.3.41), encoded by ECTW10119_RS21840.
- Benzamide + Water → benzoate + Ammonium in the cytosol. Acylamide aminohydrolase (EC 3.5.1.4), encoded by ECTW10119_RS22665.
Subsystem: Aminobenzoate degradation

- 4-Aminobutanal + Water + Nicotinamide adenine dinucleotide → 4-Aminobutanoate + 2 proton + Nicotinamide adenine dinucleotide - reduced in the cytosol. Aminobutyraldehyde Dehydrogenase (EC 1.2.1.-, 1.2.1.19, 1.2.1.3), encoded by ECTW10119_RS14520.
- L-aspartate + proton → beta-alanine + Carbon dioxide in the cytosol. Aspartate 1-Decarboxylase (EC 4.1.1.11, 4.1.1.15), encoded by 1005522.3.502.peg.
Subsystem: Beta-alanine metabolism

- Benzamide [extracellular space] ⇌ Benzamide [periplasm]. Benzamide diffusion extracellular to periplasm, no gene assigned.
Subsystem: Transport, extracellular

- Water + Isochorismate → 2,3-Dihydro-2,3-dihydroxybenzoate + Pyruvate in the cytosol. isochorismatase (EC 3.3.2.1), encoded by ECTW10119_RS20380.
- 2,3-Dihydro-2,3-dihydroxybenzoate + Nicotinamide adenine dinucleotide ⇌ 2,3-Dihydroxybenzoate + proton + Nicotinamide adenine dinucleotide - reduced in the cytosol. 2,3-dihydro-2,3-dihydroxybenzoate dehydrogenase (EC 1.3.1.28), encoded by ECTW10119_RS20375.
Subsystem: Biosynthesis of siderophore group nonribosomal peptides

- dTTP + D-Glucose 1-phosphate + proton → dTDP-glucose(2-) + Diphosphate in the cytosol. Glucose-1-Phosphate Thymidylyltransferase (EC 2.7.7.24), encoded by ECTW10119_RS01435.
- dTDP-glucose(2-) → dTDP-4-dehydro-6-deoxy-alpha-D-glucose(2-) + Water in the cytosol. DTDPglucose 4, 6-Dehydratase (EC 4.2.1.46), encoded by ECTW10119_RS01440.
Subsystem: Nucleotide sugar metabolism

- Water + Lactulose → D-Fructose + D-Galactose in the cytosol. B-galactosidase (Lactulose), encoded by 1005522.3.4565_12.peg or 1005522.3.765_12.peg.
Subsystem: Heparan sulfate degradation

- L-Glutamyl-tRNA(Glu) + proton + Nicotinamide adenine dinucleotide phosphate - reduced → L-Glutamate 1-semialdehyde + Nicotinamide adenine dinucleotide phosphate + tRNA (Glu) in the cytosol. glutamyl-tRNA reductase (EC 1.2.1.70), encoded by ECTW10119_RS15765.
- ATP + L-glutamate + tRNA (Glu) → AMP + L-Glutamyl-tRNA(Glu) + Diphosphate in the cytosol. Glutamyl-tRNA synthetase (EC 6.1.1.17), encoded by ECTW10119_RS08760.
Subsystem: tRNA Charging

- Carbon dioxide + Water ⇌ proton + Bicarbonate in the cytosol. Carboxylic Acid Dissociation (EC 4.2.1.1), encoded by ECTW10119_RS23250 or ECTW10119_RS22050.
Subsystem: Miscellaneous

- Isopentenyl diphosphate ⇌ Dimethylallyl diphosphate in the cytosol. Isopentenyl-Diphosphate D-Isomerase (EC 5.3.3.2), encoded by ECTW10119_RS06150.
Subsystem: Squalene and cholesterol synthesis

- Water + Diphosphate → proton + 2 hydrogenphosphate in the cytosol. Inorganic Diphosphatase (EC 3.6.1.1), encoded by ECTW10119_RS24630.
Subsystem: Oxidative phosphorylation

- ATP + Lipoate ⇌ lipoyl-AMP(1-) + Diphosphate in the cytosol. RE1944 (EC 2.3.1.65), encoded by ECTW10119_RS31770.
Subsystem: Lipoate metabolism

- ATP + Water + Selenide → AMP + hydrogenphosphate + Selenophosphate in the cytosol. Selenophosphate Synthase (EC 2.7.9.3), encoded by ECTW10119_RS13225.
Subsystem: Selenoamino acid metabolism

- Naphthyl-2-methyl-succinic acid + Succinyl-CoA ⇌ Naphthyl-2-methyl-succinyl-CoA + Succinate in the cytosol. Acetyl-CoA:acetoacetyl-CoA transferase, alpha subunit (EC 2.8.3.8) (EC 2.8.3.-), encoded by ECTW10119_RS13575 and ECTW10119_RS13575.
Subsystem: Naphthalene degradation